Cysteine and methionine metabolism - Ehrlichia ruminantium Gardel
KEGG pathway erg00270
Organism: Ehrlichia ruminantium Gardel (Prokaryotes > Bacteria > Alphaproteobacteria > Ehrlichia)
Projected from a reference pathway through KEGG orthologs, so not all of it need apply to this organism.
Class: Metabolism > Amino acid metabolism

Cysteine and methionine are sulfur-containing amino acids. Cysteine is synthesized from serine through different pathways in different organism groups. In bacteria and plants, cysteine is converted from serine (via acetylserine) by transfer of hydrogen sulfide. In animals, methionine-derived homocysteine is used as sulfur source and its condensation product with serine (cystathionine) is converted to cysteine. Cysteine is metabolized to pyruvate in multiple routes. Methionine is an essential amino acid, which animals cannot synthesize. In bacteria and plants, methionine is synthesized from aspartate. S-Adenosylmethionine (SAM), synthesized from methionine and ATP, is a methyl group donor in many important transfer reactions including DNA methylation for regulation of gene expression. SAM may also be used to regenerate methionine in the methionine salvage pathway.

Reactions:
L-Methionine => S-Adenosyl-L-methionine. Orthophosphate + Diphosphate + S-Adenosyl-L-methionine <=> ATP + L-Methionine + H2O (R00177, EC 2.5.1.6). Catalysed by S-adenosylmethionine synthetase: metK (ERGA_CDS_09440).
L-Aspartate => 4-Phospho-L-aspartate. ATP + L-Aspartate <=> ADP + 4-Phospho-L-aspartate (R00480, EC 2.7.2.4). Catalysed by aspartate kinase: lysC (ERGA_CDS_08060).
4-Phospho-L-aspartate => L-Aspartate 4-semialdehyde. L-Aspartate 4-semialdehyde + Orthophosphate + NADP+ <=> 4-Phospho-L-aspartate + NADPH + H+ (R02291, EC 1.2.1.11). Catalysed by aspartate-semialdehyde dehydrogenase: asd (ERGA_CDS_09430).
(S)-2-Aminobutanoate => gamma-L-Glutamyl-L-2-aminobutyrate. ATP + L-Glutamate + (S)-2-Aminobutanoate <=> ADP + Orthophosphate + gamma-L-Glutamyl-L-2-aminobutyrate (R10993, EC 6.3.2.2). Catalysed by glutamate---cysteine ligase: ERGA_CDS_00670.
gamma-L-Glutamyl-L-2-aminobutyrate => Ophthalmate. ATP + gamma-L-Glutamyl-L-2-aminobutyrate + Glycine <=> ADP + Orthophosphate + Ophthalmate (R10994, EC 6.3.2.3). Catalysed by glutathione synthase: gshB (ERGA_CDS_06870).
3-Sulfino-L-alanine => 3-Sulfinylpyruvate. 3-Sulfino-L-alanine + 2-Oxoglutarate <=> 3-Sulfinylpyruvate + L-Glutamate (R02619, EC 2.6.1.1). Catalysed by aspartate aminotransferase: aatA (ERGA_CDS_03520).
L-Cysteine <=> Mercaptopyruvate. L-Cysteine + 2-Oxoglutarate <=> Mercaptopyruvate + Glutamate (R00896, EC 2.6.1.1). Catalysed by aspartate aminotransferase: aatA.
L-Cysteate <=> 3-Sulfopyruvate. L-Cysteate + 2-Oxoglutarate <=> 3-Sulfopyruvate + L-Glutamate (R02433, EC 2.6.1.1). Catalysed by aspartate aminotransferase: aatA.
(2R)-3-Sulfolactate <=> 3-Sulfopyruvate. (2R)-3-Sulfolactate + NAD+ <=> 3-Sulfopyruvate + NADH + H+ (R07136, EC 1.1.1.37). Catalysed by malate dehydrogenase: mdh (ERGA_CDS_04180).
